Transport [c, er] in Saccharomyces cerevisiae S288C
Subsystem of The Consensus Genome-Scale Metabolic Model of Yeast (hongzhonglu/digital_cell_course), a genome-scale metabolic model of Saccharomyces cerevisiae S288C. It holds 27 reactions and 3 genes.

1. 1D-myo-inositol 1-phosphate transport (r_1562)
   1D-myo-inositol 1-phosphate [endoplasmic reticulum] ⇌ 1D-myo-inositol 1-phosphate [cytoplasm]

2. ADP transport (r_1645)
   ADP [cytoplasm] ⇌ ADP [endoplasmic reticulum]

3. ATP transport (r_1661)
   ATP [cytoplasm] ⇌ ATP [endoplasmic reticulum]

4. CO2 transport (r_1691)
   CO2 [cytoplasm] ⇌ CO2 [endoplasmic reticulum]

5. coenzyme A transport (r_1698)
   CoA [cytoplasm] ⇌ CoA [endoplasmic reticulum]

6. dolichol phosphate transport (r_1748)
   dolichyl phosphate [cytoplasm] ⇌ dolichyl phosphate [endoplasmic reticulum]

7. ergosta-5,6,22,24,(28)-tetraen-3beta-ol transport (r_1754)
   ergosta-5,7,22,24(28)-tetraen-3beta-ol [cytoplasm] ⇌ ergosta-5,7,22,24(28)-tetraen-3beta-ol [endoplasmic reticulum]

8. ergosterol transport (r_1758)
   ergosterol [endoplasmic reticulum] ⇌ ergosterol [cytoplasm]

9. H+ diffusion (r_1825)
   H+ [cytoplasm] ⇌ H+ [endoplasmic reticulum]

10. hexacosanoyl-CoA transport (r_1833)
   hexacosanoyl-CoA [cytoplasm] ⇌ hexacosanoyl-CoA [endoplasmic reticulum]

11. mannan transport (r_1932)
   mannan [cytoplasm] ⇌ mannan [endoplasmic reticulum]

12. NADP(+) transport (r_1963)
   NADP(+) [cytoplasm] ⇌ NADP(+) [endoplasmic reticulum]

13. NADPH transport (r_1964)
   NADPH [cytoplasm] ⇌ NADPH [endoplasmic reticulum]

14. O2 transport (r_1977)
   oxygen [cytoplasm] ⇌ oxygen [endoplasmic reticulum]

15. palmitoyl-CoA transport (r_1995)
   palmitoyl-CoA [cytoplasm] ⇌ palmitoyl-CoA [endoplasmic reticulum]

16. squalene transport (r_2053)
   squalene [cytoplasm] ⇌ squalene [endoplasmic reticulum]

17. squalene-2,3-epoxide transport (r_2054)
   (S)-2,3-epoxysqualene [endoplasmic reticulum] ⇌ (S)-2,3-epoxysqualene [cytoplasm]

18. tetracosanoyl-CoA transport (r_2063)
   tetracosanoyl-CoA [cytoplasm] ⇌ tetracosanoyl-CoA [endoplasmic reticulum]

19. water diffusion (r_2094)
   H2O [cytoplasm] ⇌ H2O [endoplasmic reticulum]
   Genes: AQY2 [YLL052C] or AQY1 [YPR192W]

20. long-chain base transport (r_4055)
   long-chain base backbone [endoplasmic reticulum] → long-chain base backbone [cytoplasm]
   Note: pseudo-reaction part of the SLIMEr formalism (PR #112); units in mg/gDWh

21. long-chain base phosphate transport (r_4056)
   long-chain base phosphate backbone [endoplasmic reticulum] → long-chain base phosphate backbone [cytoplasm]
   Note: pseudo-reaction part of the SLIMEr formalism (PR #112); units in mg/gDWh

22. Manganese-transporting ATPase 1 (EC 3.6.3.-) (r_4181)
   ATP [cytoplasm] + H2O [cytoplasm] + Mn(2+) [cytoplasm] ⇌ ADP [cytoplasm] + H+ [cytoplasm] + phosphate [cytoplasm] + Mn(2+) [endoplasmic reticulum]
   Genes: SPF1 [YEL031W]
   Note: added after new annotation (PR #142)

23. acetate transport (r_4602)
   acetate [cytoplasm] ⇌ acetate [endoplasmic reticulum]
   Note: added after Gapfilling (PR #185); rhea:27814; unknown transporter

24. O-phosphoethanolamine transport (r_4606)
   H+ [cytoplasm] + O-phosphoethanolamine [cytoplasm] ⇌ H+ [endoplasmic reticulum] + O-phosphoethanolamine [endoplasmic reticulum]
   Note: added after Gapfilling (PR #185); seed:rxn05716; unknown transporter

25. UMP transport (r_4616)
   UMP [cytoplasm] ⇌ UMP [endoplasmic reticulum]
   Note: added after Gapfilling (PR #185); rhea:27926; unknown transporter

26. glutathione transport (r_4618)
   glutathione [cytoplasm] ⇌ glutathione [endoplasmic reticulum]
   Note: added after Gapfilling (PR #185); seed:rxn08677; unknown transporter

27. UDP-D-glucose transport (r_4627)
   UDP-D-glucose [cytoplasm] ⇌ UDP-D-glucose [endoplasmic reticulum]
   Note: added after Gapfilling (PR #185); seed:rxn09353; unknown transporter